One subsystem of AGORA2 Klebsiella pneumoniae VAKPC269, a genome-scale metabolic model of Klebsiella pneumoniae VAKPC269, version 2.01: 17 reactions and 22 genes.
Reactions are grouped by the subsystem they have in other AGORA2 strains.

- H2O + 1-phosphatidyl-1D-myo-inositol 3,4-bisphosphate(5-) -> 1-phosphatidyl-1D-myo-inositol 3-phosphate(3-) + phosphate in the cytoplasm. 1-Phosphatidyl-1D-Myo-Inositol-3, 4-Bisphosphate 4-Phosphohydrolase (EC 3.1.3.66), encoded by HK43_RS25350. Rhea 17196; KEGG R07299.
- H2O + 1-phosphatidyl-1D-myo-inositol 3,4-bisphosphate(5-) -> 1-phosphatidyl-1D-myo-inositol 4-phosphate(3-) + phosphate in the cytoplasm. Phosphatidylinositol-3, 4, 5-Trisphosphate 3-Phosphatase (EC 3.1.3.67), encoded by WP_004140335.1.
- ATP + 1-phosphatidyl-1D-myo-inositol 4-phosphate(3-) <-> ADP + H+ + phosphatidylinositol 4,5-bisphosphate in the cytoplasm. ATP:1-phosphatidyl-1D-myo-inositol-4-phosphate 5-phosphotransferase, encoded by WP_002920267.1.
- H2O + 1D-myo-Inositol 1,3-bisphosphate -> 1D-myo-inositol 1-phosphate(2-) + phosphate in the cytoplasm. Inositol-1, 3-Bisphosphate 3-Phosphatase (EC 3.1.3.64), encoded by WP_004140335.1. MetaNetX MNXR101563.
- H2O + 1D-myo-inositol 1-phosphate(2-) -> myo-inositol + phosphate in the cytoplasm. Myo-Inositol 1-Phosphatase (EC 3.1.3.25), encoded by HK43_RS01970 or HK43_RS03640 or HK43_RS23035. Rhea 27673; KEGG R01185; MetaNetX MNXR101570.
- myo-inositol + NAD+ -> 2-Inosose + H+ + NADH in the cytoplasm. inositol 2 dehydrogenase (EC 1.1.1.18), encoded by HK43_RS19150 or HK43_RS19140 or WP_004152192.1. MetaNetX MNXR3109.
- 2-Inosose -> D-2,3-Diketo 4-deoxy-epi-inositol + H2O in the cytoplasm. 2-Inosose dehydratase (EC 4.2.1.44), encoded by HK43_RS09785 or HK43_RS19135 or HK43_RS18860. MetaNetX MNXR73960.
- D-2,3-Diketo 4-deoxy-epi-inositol + H2O -> 2-deoxy-5-keto-D-gluconic acid + H+ in the cytoplasm. D-2,3-Diketo 4-deoxy-epi-inositol dehydratase (EC 3.7.1), encoded by HK43_RS09800. MetaNetX MNXR87216.
- 5-Deoxy glucuronic acid <-> 2-deoxy-5-keto-D-gluconic acid in the cytoplasm. 5-deoxy-glucuronate isomerase (EC 5.3.1.-) (EC 5.3.1.30), encoded by WP_002886959.1 or HK43_RS16935. MetaNetX MNXR18179.
- ATP + 2-deoxy-5-keto-D-gluconic acid -> ADP + 6-phosphonato-5-dehydro-2-deoxy-D-gluconate(3-) + H+ in the cytoplasm. 2-Deoxy-5-Keto-D-gluconate kinase (EC 2.7.1.92), encoded by (WP_002886959.1 or HK43_RS16935) and HK43_RS09810. MetaNetX MNXR8291.
- 6-phosphonato-5-dehydro-2-deoxy-D-gluconate(3-) -> Dihydroxyacetone phosphate + 3-oxopropanoate in the cytoplasm. 2-Deoxy-5-keto-D-gluconate 6-phosphate aldolase (EC 4.1.2.29), no gene assigned. MetaNetX MNXR7164.
- D-2,3-Diketo 4-deoxy-epi-inositol + H2O -> 5-Deoxy glucuronic acid + H+ in the cytoplasm. D-2,3-Dikety 4-deoxy-epi-inisitol dehydratase (EC 3.7.1.22), encoded by HK43_RS09800 or HK43_RS17725. MetaNetX MNXR75503.
- ATP + 1D-myo-inositol 1,4,5-trisphosphate(6-) -> ADP + H+ + 1D-myo-inositol 1,3,4,5-tetrakisphosphate(8-) in the cytoplasm. Inositol-1, 4, 5-Trisphosphate 3-Kinase, encoded by HK43_RS13725 or WP_002898174.1. MetaNetX MNXR101564.
- H2O + 1D-myo-Inositol 3,4-bisphosphate -> 1D-myo-inositol 3-phosphate(2-) + phosphate in the cytoplasm. Inositol-3, 4-Bisphosphate 4-Phosphatase (EC 3.1.3.66), encoded by HK43_RS25350. MetaNetX MNXR100776.
- H2O + 1D-myo-inositol 3-phosphate(2-) -> myo-inositol + phosphate in the cytoplasm. Myo-Inositol 3-Phosphatase (EC 3.1.3.25), encoded by HK43_RS01970 or HK43_RS23035 or HK43_RS03640. Rhea 30742; KEGG R01187; MetaNetX MNXR101574.
- H2O + 1D-myo-inositol 4-phosphate(2-) -> myo-inositol + phosphate in the cytoplasm. Myo-Inositol 4-Phosphatase (EC 3.1.3.25), encoded by HK43_RS01970 or HK43_RS03640 or HK43_RS23035. Rhea 30738; KEGG R01186; MetaNetX MNXR101579.
- H2O + myo-inositol hexakisphosphate(12-) <-> myo-inositol 1,3,4,5,6-pentakisphosphate(10-) + phosphate in the cytoplasm. myo-Inositol-hexakisphosphate 6-phosphohydrolase, encoded by HK43_RS11590 or HK43_RS16720 or WP_002887797.1.

Genes: HK43_RS09785, HK43_RS19135, HK43_RS18860, WP_002886959.1, HK43_RS16935, HK43_RS09810, HK43_RS09800, HK43_RS17725, HK43_RS25350, WP_004140335.1, HK43_RS19150, HK43_RS19140, WP_004152192.1, HK43_RS13725, WP_002898174.1, HK43_RS01970, HK43_RS03640, HK43_RS23035, HK43_RS11590, HK43_RS16720, WP_002887797.1, WP_002920267.1

Subsystem: Inositol phosphate metabolism